Arginine and proline metabolism in Chlamydia trachomatis serovar L2 (strain 434/Bu / ATCC VR-902B)
Subsystem of Path2Models BMID000000141194, a genome-scale metabolic model of Chlamydia trachomatis serovar L2 (strain 434/Bu / ATCC VR-902B). It holds 5 reactions and 2 genes.
The model assigns no subsystems; reactions are grouped by the KEGG pathway of their KEGG reaction, so a group may be only a fragment of its pathway. Arrows are two-way because the pipeline did not curate directions.

reaction | equation | compartment | EC | gene rule | PMID
MNXR59767_i: D-Aspartate:2-oxoglutarate aminotransferase | 4-hydroxy-L-glutamate(1-) + oxaloacetate ⇌ D-4-hydroxy-2-oxoglutarate + D-aspartate(1-) | intracellular | 2.6.1.21 | CTL0005 | -
MNXR59766_i: L-erythro-4-hydroxyglutamate:2-oxoglutarate aminotransferase | 2-oxoglutarate + 4-hydroxy-L-glutamate(1-) ⇌ L-glutamate + D-4-hydroxy-2-oxoglutarate | intracellular | 2.6.1.1, 2.6.1.23 | CTL0005 | -
MNXR32818_i: L-glutamate:NAD+ oxidoreductase (deaminating) | H2O + NAD(+) + L-glutamate ⇌ H(+) + NADH(2-) + NH4(+) + 2-oxoglutarate | intracellular | 1.4.1.2, 1.4.1.3, 1.4.1.4 | CTL0005 | -
MNXR33333_i: L-Glutamate:NADP+ oxidoreductase (deaminating) | H2O + NADP(+) + L-glutamate ⇌ H(+) + NH4(+) + 2-oxoglutarate + NADPH | intracellular | 1.4.1.13, 1.4.1.2, 1.4.1.3, 1.4.1.4 | CTL0005 | -
MNXR778_i: L-arginine carboxy-lyase (agmatine-forming) | H(+) + L-argininium(1+) ⇌ CO(2) + agmatinium(2+) | intracellular | 4.1.1.19 | MetaCyc_GJU4_394_MONOMER | -

Genes: CTL0005, MetaCyc_GJU4_394_MONOMER